Pathway: Metabolic pathways - Terrisporobacter petrolearius (part 5 of 5)
KEGG pathway tpet01100
Organism: Terrisporobacter petrolearius (Prokaryotes > Bacteria > Clostridia > Terrisporobacter)
Derived from the reference map by orthology, which does not show that the pathway is active here.

Further reactions:
* 4-Guanidinobutanamide <=> 4-Guanidinobutanoate. 4-Guanidinobutanamide + H2O <=> 4-Guanidinobutanoate + Ammonia (R03180, EC 3.5.1.4). Catalysed by amidase: gatA_3, fmdA.
* Pyridoxamine phosphate <=> Pyridoxamine. ATP + Pyridoxamine <=> ADP + Pyridoxamine phosphate (R02493, EC 2.7.1.35). Catalysed by pyridoxine kinase: pdxK.
* O-Phospho-L-serine <=> L-Cysteine. O-Phospho-L-serine + Hydrogen sulfide <=> L-Cysteine + Orthophosphate (R07274, EC 2.5.1.47). Catalysed by cysteine synthase: cysK.
* Thiamine <=> 5-(2-Hydroxyethyl)-4-methylthiazole + 4-Amino-5-hydroxymethyl-2-methylpyrimidine. Thiamine + H2O <=> 4-Amino-5-hydroxymethyl-2-methylpyrimidine + 5-(2-Hydroxyethyl)-4-methylthiazole + H+ (R02133, EC 3.5.99.2). Catalysed by thiaminase (transcriptional activator TenA): tenA (TPHSE_23530).
* 4-Amino-5-aminomethyl-2-methylpyrimidine <=> 4-Amino-5-hydroxymethyl-2-methylpyrimidine. 4-Amino-5-aminomethyl-2-methylpyrimidine + H2O <=> 4-Amino-5-hydroxymethyl-2-methylpyrimidine + Ammonia (R09993, EC 3.5.99.2). Catalysed by thiaminase (transcriptional activator TenA): tenA.
* Thymine <=> Thymidine. Thymidine + Orthophosphate <=> Thymine + 2-Deoxy-D-ribose 1-phosphate (R01570, EC 2.4.2.2). Catalysed by pyrimidine-nucleoside phosphorylase: pdp_1, pdp_2; purine/pyrimidine-nucleoside phosphorylase: ppnP.
* Thymidine <=> dTMP. ATP + Thymidine <=> ADP + dTMP (R01567, EC 2.7.1.21). Catalysed by thymidine kinase: tdk (TPHSE_02390).
* dTTP <=> dTMP. dTTP + H2O <=> dTMP + Diphosphate (R11323, EC 3.6.1.-). Catalysed by nucleoside triphosphate pyrophosphatase: maf.
* Thymidine <=> dTMP. dTMP + H2O <=> Thymidine + Orthophosphate (R01569, EC 3.1.3.5). Catalysed by 5'/3'-nucleotidase: surE.
* 7,8-Diaminononanoate <=> 8-Amino-7-(carboxyamino)nonanoate. 7,8-Diaminononanoate + CO2 <=> 8-Amino-7-(carboxyamino)nonanoate (R12933, EC 6.3.3.3). Catalysed by dethiobiotin synthetase: bioD1.
* Biotin <=> Biotinyl-5'-AMP. ATP + Biotin <=> Diphosphate + Biotinyl-5'-AMP (R01074, EC 6.3.4.15). Catalysed by BirA family transcriptional regulator, biotin operon repressor / biotin---[acetyl-CoA-carboxylase] ligase: birA (TPHSE_39440).
* Biotinyl-5'-AMP <=> Holo-[carboxylase]. Biotinyl-5'-AMP + Apo-[carboxylase] <=> AMP + Holo-[carboxylase] (R05145, EC 6.3.4.15). Catalysed by BirA family transcriptional regulator, biotin operon repressor / biotin---[acetyl-CoA-carboxylase] ligase: birA.
* Maltose <=> D-Glucose. Amylose + n D-Glucose <=> n Maltose (R05196, EC 2.4.1.25). Catalysed by 4-alpha-glucanotransferase: malQ.
* Naringenin <=> Naringenin 7-O-beta-D-glucoside. Naringenin 7-O-beta-D-glucoside + H2O <=> Naringenin + beta-D-Glucose (R13081, EC 3.2.1.21). Catalysed by beta-glucosidase: bglB.
* (S)-4-Hydroxymandelonitrile <=> Dhurrin. Dhurrin + H2O <=> (S)-4-Hydroxymandelonitrile + beta-D-Glucose (R10035, EC 3.2.1.21). Catalysed by beta-glucosidase: bglB.
* Trimethylamine <=> Betaine. Acetyl phosphate + Trimethylamine + Thioredoxin disulfide + H2O <=> Betaine + Orthophosphate + Thioredoxin (R07228, EC 1.21.4.4). Catalysed by glycine/sarcosine/betaine reductase complex component A: grdA_1 (TPHSE_07550), grdA_2 (TPHSE_07630).
* Molybdoenzyme molybdenum cofactor <=> Guanylyl molybdenum cofactor. Molybdoenzyme molybdenum cofactor + GTP <=> Guanylyl molybdenum cofactor + Diphosphate (R11581, EC 2.7.7.77). Catalysed by molybdenum cofactor guanylyltransferase: mobA_1 (TPHSE_02890).
* Molybdoenzyme molybdenum cofactor <=> Cytidylyl molybdenum cofactor. Molybdoenzyme molybdenum cofactor + CTP <=> Cytidylyl molybdenum cofactor + Diphosphate (R11582, EC 2.7.7.76). Catalysed by molybdenum cofactor cytidylyltransferase: mobA_2 (TPHSE_18140).
* 5-Oxoproline <=> L-Glutamate. ATP + 5-Oxoproline + 2 H2O <=> ADP + Orthophosphate + L-Glutamate (R00251, EC 3.5.2.9). Catalysed by 5-oxoprolinase (ATP-hydrolysing) subunit A: pxpA (TPHSE_30940).
* Propanoate <=> Propanoyl-CoA. Acetyl-CoA + Propanoate <=> Acetate + Propanoyl-CoA (R00928, EC 2.8.3.1). Catalysed by propionate CoA-transferase: carA_1.
* Propanoate <=> Propanoyl phosphate. ATP + Propanoate <=> ADP + Propanoyl phosphate (R01353, EC 2.7.2.1). Catalysed by acetate kinase: ackA.
* D-Galactosamine 6-phosphate <=> D-Tagatose 6-phosphate. D-Galactosamine 6-phosphate + H2O <=> D-Tagatose 6-phosphate + Ammonia (R08365, EC 3.5.99.-). Catalysed by D-galactosamine 6-phosphate deaminase/isomerase: agaS (TPHSE_05000).
* D-Tagatose 6-phosphate <=> D-Tagatose 1,6-bisphosphate. D-Tagatose 6-phosphate + ATP <=> D-Tagatose 1,6-bisphosphate + ADP (R03236, EC 2.7.1.11, 2.7.1.144). Catalysed by 6-phosphofructokinase 1: pfkA; tagatose 6-phosphate kinase: lacC_1 (TPHSE_05040).
* D-Tagatose 1,6-bisphosphate <=> D-Glyceraldehyde 3-phosphate. D-Tagatose 1,6-bisphosphate <=> Glycerone phosphate + D-Glyceraldehyde 3-phosphate (R01069, EC 4.1.2.40). Catalysed by tagatose 1,6-diphosphate aldolase GatY/KbaY: kbaY_1 (TPHSE_05030), kbaY_2 (TPHSE_09080).
* D-Tagatose 6-phosphate <=> D-Tagatose 1,6-bisphosphate. CTP + D-Tagatose 6-phosphate <=> CDP + D-Tagatose 1,6-bisphosphate (R03237, EC 2.7.1.11). Catalysed by 6-phosphofructokinase 1: pfkA.
* D-Tagatose 6-phosphate <=> D-Tagatose 1,6-bisphosphate. UTP + D-Tagatose 6-phosphate <=> UDP + D-Tagatose 1,6-bisphosphate (R03238, EC 2.7.1.11). Catalysed by 6-phosphofructokinase 1: pfkA.
* D-Tagatose 6-phosphate <=> D-Tagatose 1,6-bisphosphate. ITP + D-Tagatose 6-phosphate <=> IDP + D-Tagatose 1,6-bisphosphate (R03239, EC 2.7.1.11). Catalysed by 6-phosphofructokinase 1: pfkA.
* Agmatine <=> N-Carbamoylputrescine. Agmatine + H2O <=> N-Carbamoylputrescine + Ammonia (R01416, EC 3.5.3.12). Catalysed by agmatine deiminase: aguA (TPHSE_09460).
* Putrescine <=> N-Acetylputrescine. Acetyl-CoA + Putrescine <=> CoA + N-Acetylputrescine (R01154, EC 2.3.1.57). Catalysed by diamine N-acetyltransferase: bltD (TPHSE_19830).
* 3,4-Dihydroxymandelaldehyde <=> 3,4-Dihydroxyphenylethyleneglycol. 3,4-Dihydroxyphenylethyleneglycol + NAD+ <=> 3,4-Dihydroxymandelaldehyde + NADH + H+ (R04880, EC 1.1.1.1). Catalysed by acetaldehyde dehydrogenase / alcohol dehydrogenase: adhE_1, adhE_2.
* 3'-Phosphoadenylyl sulfate <=> Adenylyl sulfate. 3'-Phosphoadenylyl sulfate + H2O <=> Adenylyl sulfate + Orthophosphate (R00508, EC 3.1.3.7). Catalysed by bifunctional oligoribonuclease and PAP phosphatase NrnA: nrnA (TPHSE_28550).
* Galactitol <=> Galactitol 1-phosphate. Galactitol + Protein N(pi)-phospho-L-histidine <=> Galactitol 1-phosphate + Protein histidine (R05570, EC 2.7.1.200). Catalysed by galactitol PTS system EIIA component: gatA_1 (TPHSE_08250); galactitol PTS system EIIB component: gatB_1 (TPHSE_08240); galactitol PTS system EIIC component: gatC_1 (TPHSE_08260).
* sn-Glycerol 3-phosphate <=> Glycerone phosphate. sn-Glycerol 3-phosphate + NAD+ <=> Glycerone phosphate + NADH + H+ (R00842, EC 1.1.1.94). Catalysed by glycerol-3-phosphate dehydrogenase (NAD(P)+): gpsA (TPHSE_30540).
* sn-Glycerol 3-phosphate <=> Glycerone phosphate. sn-Glycerol 3-phosphate + NADP+ <=> Glycerone phosphate + NADPH + H+ (R00844, EC 1.1.1.94). Catalysed by glycerol-3-phosphate dehydrogenase (NAD(P)+): gpsA.
* sn-Glycerol 3-phosphate <=> Glycerol. ATP + Glycerol <=> ADP + sn-Glycerol 3-phosphate (R00847, EC 2.7.1.30). Catalysed by glycerol kinase: glpK (TPHSE_27970).
* sn-Glycerol 3-phosphate <=> Glycerone phosphate. sn-Glycerol 3-phosphate + FAD <=> Glycerone phosphate + FADH2 (R00848, EC 1.1.5.3). Catalysed by glycerol-3-phosphate dehydrogenase: lhgD_1 (TPHSE_04180), lhgD_2 (TPHSE_08410).
* sn-Glycerol 3-phosphate <=> 1-Acyl-sn-glycerol 3-phosphate. Acyl phosphate + sn-Glycerol 3-phosphate <=> 1-Acyl-sn-glycerol 3-phosphate + Orthophosphate (R12241, EC 2.3.1.275). Catalysed by acyl phosphate:glycerol-3-phosphate acyltransferase: plsY (TPHSE_30550).
* 1,2-Diacyl-sn-glycerol <=> Phosphatidate. ATP + 1,2-Diacyl-sn-glycerol <=> ADP + Phosphatidate (R02240, EC 2.7.1.107). Catalysed by diacylglycerol kinase (ATP): TPHSE_32550.
* 1,2-Diacyl-sn-glycerol <=> 3-D-Glucosyl-1,2-diacylglycerol. UDP-glucose + 1,2-Diacyl-sn-glycerol <=> UDP + 3-D-Glucosyl-1,2-diacylglycerol (R02689, EC 2.4.1.315). Catalysed by processive 1,2-diacylglycerol beta-glucosyltransferase: ugtP_1 (TPHSE_00360), ugtP_3 (TPHSE_28260).
* 3-D-Glucosyl-1,2-diacylglycerol <=> Diglucosyldiacylglycerol. 3-D-Glucosyl-1,2-diacylglycerol + UDP-glucose <=> Diglucosyldiacylglycerol + UDP (R04377, EC 2.4.1.315). Catalysed by processive 1,2-diacylglycerol beta-glucosyltransferase: ugtP_1, ugtP_3.
* N-Acetyl-D-glucosamine 6-phosphate <=> D-Glucosamine 6-phosphate. N-Acetyl-D-glucosamine 6-phosphate + H2O <=> D-Glucosamine 6-phosphate + Acetate (R02059, EC 3.5.1.25). Catalysed by N-acetylglucosamine-6-phosphate deacetylase: nagA_1 (TPHSE_05010), nagA_2 (TPHSE_12940).
* CDP-diacylglycerol <=> Phosphatidylglycerophosphate. CDP-diacylglycerol + sn-Glycerol 3-phosphate <=> CMP + Phosphatidylglycerophosphate (R01801, EC 2.7.8.5). Catalysed by CDP-diacylglycerol---glycerol-3-phosphate 3-phosphatidyltransferase: pgsA_2 (TPHSE_28410).
* CDP-diacylglycerol + Phosphatidylglycerol <=> Cardiolipin. Phosphatidylglycerol + CDP-diacylglycerol <=> Cardiolipin + CMP (R02030, EC 2.7.8.41). Catalysed by cardiolipin synthase (CMP-forming): pgsA_1 (TPHSE_05890).
* Cardiolipin <=> Phosphatidylglycerol. 2 Phosphatidylglycerol <=> Cardiolipin + Glycerol (R07390, EC 2.7.8.-). Catalysed by cardiolipin synthase A/B: clsA_1 (TPHSE_15880), cls (TPHSE_36210), clsA_2 (TPHSE_38520).
* D-Glucose 6-phosphate <=> D-Glucose. ATP + D-Glucose <=> ADP + D-Glucose 6-phosphate (R00299, EC 2.7.1.2). Catalysed by glucokinase: glcK.
* D-Glucose 6-phosphate <=> D-Fructose 6-phosphate (R00771, EC 5.3.1.9). Catalysed by glucose-6-phosphate isomerase: pgi.
* D-Ornithine <=> (2R,4S)-2,4-Diaminopentanoate (R02461, EC 5.4.3.5). Catalysed by D-ornithine 4,5-aminomutase subunit beta: oraE (TPHSE_10730); D-ornithine 4,5-aminomutase subunit alpha: oraS (TPHSE_10720).
* (2R,4S)-2,4-Diaminopentanoate <=> 2-Amino-4-oxopentanoic acid. (2R,4S)-2,4-Diaminopentanoate + H2O + NAD+ <=> 2-Amino-4-oxopentanoic acid + Ammonia + NADH + H+ (R04200, EC 1.4.1.12, 1.4.1.26). Catalysed by 2,4-diaminopentanoate dehydrogenase: ord.
* (2R,4S)-2,4-Diaminopentanoate <=> 2-Amino-4-oxopentanoic acid. (2R,4S)-2,4-Diaminopentanoate + NADP+ + H2O <=> 2-Amino-4-oxopentanoic acid + NADPH + Ammonia + H+ (R04201, EC 1.4.1.12). Catalysed by 2,4-diaminopentanoate dehydrogenase: ord.
* Glutathione <=> Cys-Gly. Glutathione + H2O <=> Cys-Gly + L-Glutamate (R00494, EC 3.4.19.13). Catalysed by gamma-glutamyltranspeptidase / glutathione hydrolase: capD (TPHSE_32720), ywrD (TPHSE_34470).
* Cys-Gly <=> Glycine + L-Cysteine. Cys-Gly + H2O <=> L-Cysteine + Glycine (R00899, EC 3.4.13.-). Catalysed by dipeptidase D: pepD_1 (TPHSE_09170), pepD_2 (TPHSE_26630), pepD_3 (TPHSE_37480).
* Glutathione <=> (5-L-Glutamyl)-L-amino acid. Glutathione + L-Amino acid <=> Cys-Gly + (5-L-Glutamyl)-L-amino acid (R01262, EC 2.3.2.2). Catalysed by gamma-glutamyltranspeptidase / glutathione hydrolase: capD, ywrD.
* R-S-Glutathione <=> R-S-Cysteinylglycine. R-S-Glutathione + H2O <=> R-S-Cysteinylglycine + L-Glutamate (R03916, EC 2.3.2.2). Catalysed by gamma-glutamyltranspeptidase / glutathione hydrolase: capD, ywrD.
* R-S-Cysteinylglycine <=> S-Substituted L-cysteine. R-S-Cysteinylglycine + H2O <=> S-Substituted L-cysteine + Glycine (R04951, EC 3.4.13.-). Catalysed by dipeptidase D: pepD_1, pepD_2, pepD_3.
* Glutathione disulfide <=> Glutathione. Hydrogen peroxide + 2 Glutathione <=> Glutathione disulfide + 2 H2O (R00274, EC 1.11.1.9). Catalysed by glutathione peroxidase: gpx1 (TPHSE_05300).
* Peptide <=> L-Proline. Peptide + H2O <=> L-Proline + Peptide (R00135, EC 3.4.11.5). Catalysed by proline iminopeptidase: pip (TPHSE_37920).
* 4-Hydroxy-2-oxoglutarate <=> Glyoxylate. 4-Hydroxy-2-oxoglutarate <=> Pyruvate + Glyoxylate (R00470, EC 4.1.3.42). Catalysed by 2-dehydro-3-deoxyphosphogluconate aldolase / (4S)-4-hydroxy-2-oxoglutarate aldolase: kdgA.
* L-Asparagine <=> L-Aspartate. ATP + L-Aspartate + Ammonia <=> AMP + Diphosphate + L-Asparagine (R00483, EC 6.3.1.1). Catalysed by aspartate--ammonia ligase: asnA (TPHSE_31100).
* L-Asparagine <=> L-Aspartate. L-Asparagine + H2O <=> L-Aspartate + Ammonia (R00485, EC 3.5.1.1). Catalysed by L-asparaginase: ansA (TPHSE_37090).
* L-Asparagine <=> L-Aspartate. ATP + L-Aspartate + L-Glutamine + H2O <=> AMP + Diphosphate + L-Asparagine + L-Glutamate (R00578, EC 6.3.5.4). Catalysed by asparagine synthase (glutamine-hydrolysing): asnO (TPHSE_06470).
* Ethanol <=> Acetaldehyde. Ethanol + NAD+ <=> Acetaldehyde + NADH + H+ (R00754, EC 1.1.1.1). Catalysed by acetaldehyde dehydrogenase / alcohol dehydrogenase: adhE_1, adhE_2.
* Maltose 6'-phosphate <=> D-Glucose 6-phosphate. H2O + Maltose 6'-phosphate <=> D-Glucose + D-Glucose 6-phosphate (R00838, EC 3.2.1.122). Catalysed by maltose-6'-phosphate glucosidase: malH, pagL.
* D-Ribose <=> D-Ribose 5-phosphate. ATP + D-Ribose <=> ADP + D-Ribose 5-phosphate (R01051, EC 2.7.1.15). Catalysed by ribokinase: rbsK (TPHSE_31370).
* ADP-ribose <=> D-Ribose 5-phosphate. ADP-ribose + H2O <=> AMP + D-Ribose 5-phosphate (R01054, EC 3.6.1.13, 3.6.1.-). Catalysed by ADP-ribose diphosphatase: act (TPHSE_29710).
* Butanal <=> Butanoyl-CoA. Butanal + CoA + NAD+ <=> Butanoyl-CoA + NADH + H+ (R01172, EC 1.2.1.10). Catalysed by acetaldehyde dehydrogenase / alcohol dehydrogenase: adhE_1, adhE_2.
* Butanoylphosphate <=> Butanoyl-CoA. Butanoyl-CoA + Orthophosphate <=> CoA + Butanoylphosphate (R01174, EC 2.3.1.19). Catalysed by phosphate butyryltransferase: pta_1 (TPHSE_09730), pta_2 (TPHSE_35630), pta_3 (TPHSE_38930).
* D-Xylose <=> D-Xylulose (R01432, EC 5.3.1.5). Catalysed by xylose isomerase: xylA_1, xylA_2.
* Cob(I)alamin <=> Cobamide coenzyme. ATP + Cob(I)alamin <=> Triphosphate + Cobamide coenzyme (R01492, EC 2.5.1.17). Catalysed by cob(I)alamin adenosyltransferase: yvqK.
* Deoxycytidine <=> dCMP. dCMP + H2O <=> Deoxycytidine + Orthophosphate (R01664, EC 3.1.3.5). Catalysed by 5'/3'-nucleotidase: surE.
* Deoxycytidine <=> dCMP. ATP + Deoxycytidine <=> ADP + dCMP (R01666, EC 2.7.1.74). Catalysed by deoxyadenosine/deoxycytidine kinase: dck.
* Butanoylphosphate <=> Butanoic acid. ATP + Butanoic acid <=> ADP + Butanoylphosphate (R01688, EC 2.7.2.7). Catalysed by butyrate kinase: buk2_1 (TPHSE_09720), buk2_2 (TPHSE_35650), buk2_3 (TPHSE_38920).
* (R)-S-Lactoylglutathione <=> (R)-Lactate. (R)-S-Lactoylglutathione + H2O <=> Glutathione + (R)-Lactate (R01736, EC 3.1.2.6). Catalysed by hydroxyacylglutathione hydrolase: gloC (TPHSE_36390).
* O-Acetyl-L-homoserine <=> L-Homoserine. Acetyl-CoA + L-Homoserine <=> CoA + O-Acetyl-L-homoserine (R01776, EC 2.3.1.31). Catalysed by homoserine O-succinyltransferase/O-acetyltransferase: metAA1.
* (S)-Lactaldehyde <=> Methylglyoxal. (S)-Lactaldehyde + NADP+ <=> Methylglyoxal + NADPH + H+ (R02260, EC 1.1.1.283). Catalysed by methylglyoxal/glyoxal reductase: yvgN_1 (TPHSE_12820), yvgN_2 (TPHSE_35980).
* Nicotinamide-beta-riboside <=> Nicotinamide. Nicotinamide-beta-riboside + Orthophosphate <=> Nicotinamide + alpha-D-Ribose 1-phosphate (R02294, EC 2.4.2.1). Catalysed by purine-nucleoside phosphorylase: punA; purine-nucleoside phosphorylase: deoD.
* Nicotinamide-beta-riboside <=> Nicotinamide D-ribonucleotide. Nicotinamide D-ribonucleotide + H2O <=> Nicotinamide-beta-riboside + Orthophosphate (R02323, EC 3.1.3.5). Catalysed by 5'/3'-nucleotidase: surE.
* Nicotinamide D-ribonucleotide <=> NAD+. ATP + Nicotinamide D-ribonucleotide <=> Diphosphate + NAD+ (R00137, EC 2.7.7.18). Catalysed by nicotinate-nucleotide adenylyltransferase: nadD.
* Deoxycytidine <=> Deoxyuridine. Deoxycytidine + H2O <=> Deoxyuridine + Ammonia (R02485, EC 3.5.4.5). Catalysed by cytidine deaminase: cdd.
* Deoxyuridine <=> dUMP. ATP + Deoxyuridine <=> ADP + dUMP (R02099, EC 2.7.1.21). Catalysed by thymidine kinase: tdk.
* Deoxyuridine <=> dUMP. dUMP + H2O <=> Deoxyuridine + Orthophosphate (R02102, EC 3.1.3.5). Catalysed by 5'/3'-nucleotidase: surE.
* Deoxyuridine <=> Uracil. Deoxyuridine + Orthophosphate <=> Uracil + 2-Deoxy-D-ribose 1-phosphate (R02484, EC 2.4.2.2, 2.4.2.1). Catalysed by pyrimidine-nucleoside phosphorylase: pdp_1, pdp_2; purine-nucleoside phosphorylase: punA; purine-nucleoside phosphorylase: deoD.
* beta-D-Fructose 6-phosphate <=> alpha-D-Glucose 6-phosphate. alpha-D-Glucose 6-phosphate <=> beta-D-Fructose 6-phosphate (R02740, EC 5.3.1.9). Catalysed by glucose-6-phosphate isomerase: pgi.
* 2-Deoxy-D-ribose 1-phosphate <=> 2-Deoxy-D-ribose 5-phosphate (R02749, EC 5.4.2.7). Catalysed by phosphopentomutase: deoB_1, deoB_2.
* 2-Deoxy-D-ribose 5-phosphate <=> D-Glyceraldehyde 3-phosphate. 2-Deoxy-D-ribose 5-phosphate <=> D-Glyceraldehyde 3-phosphate + Acetaldehyde (R01066, EC 4.1.2.4). Catalysed by deoxyribose-phosphate aldolase: deoC_1 (TPHSE_10830), deoC_2 (TPHSE_11970).
* 2-Deoxy-D-ribose 5-phosphate <=> Deoxyribose. 2-Deoxy-D-ribose 5-phosphate + ADP <=> Deoxyribose + ATP (R02750, EC 2.7.1.15). Catalysed by ribokinase: rbsK.
* 3-Oxoacyl-[acyl-carrier protein] <=> (3R)-3-Hydroxyacyl-[acyl-carrier protein]. (3R)-3-Hydroxyacyl-[acyl-carrier protein] + NADP+ <=> 3-Oxoacyl-[acyl-carrier protein] + NADPH + H+ (R02767, EC 1.1.1.100). Catalysed by 3-oxoacyl-[acyl-carrier protein] reductase: fabG_1, fabG_2, fabG_3.
* (3R)-3-Hydroxyacyl-[acyl-carrier protein] <=> trans-2,3-Dehydroacyl-[acyl-carrier protein]. (3R)-3-Hydroxyacyl-[acyl-carrier protein] <=> trans-2,3-Dehydroacyl-[acyl-carrier protein] + H2O (R10208, EC 4.2.1.59). Catalysed by 3-hydroxyacyl-[acyl-carrier-protein] dehydratase: fabZ.
* UDP-N-acetylmuramoyl-L-alanine <=> UDP-N-acetylmuramoyl-L-alanyl-D-glutamate. ATP + UDP-N-acetylmuramoyl-L-alanine + D-Glutamate <=> ADP + Orthophosphate + UDP-N-acetylmuramoyl-L-alanyl-D-glutamate (R02783, EC 6.3.2.9). Catalysed by UDP-N-acetylmuramoylalanine--D-glutamate ligase: murD (TPHSE_30740).
* UDP-N-acetylmuramoyl-L-alanyl-gamma-D-glutamyl-L-lysine <=> UDPMurNAc(oyl-L-Ala-D-gamma-Glu-L-Lys-D-Ala-D-Ala). ATP + UDP-N-acetylmuramoyl-L-alanyl-gamma-D-glutamyl-L-lysine + D-Alanyl-D-alanine <=> ADP + Orthophosphate + UDPMurNAc(oyl-L-Ala-D-gamma-Glu-L-Lys-D-Ala-D-Ala) (R04573, EC 6.3.2.10). Catalysed by UDP-N-acetylmuramoyl-tripeptide--D-alanyl-D-alanine ligase: murF.
* UDPMurNAc(oyl-L-Ala-D-gamma-Glu-L-Lys-D-Ala-D-Ala) <=> MurAc(oyl-L-Ala-D-gamma-Glu-L-Lys-D-Ala-D-Ala)-diphospho-undecaprenol. UDPMurNAc(oyl-L-Ala-D-gamma-Glu-L-Lys-D-Ala-D-Ala) + di-trans,poly-cis-Undecaprenyl phosphate <=> UMP + MurAc(oyl-L-Ala-D-gamma-Glu-L-Lys-D-Ala-D-Ala)-diphospho-undecaprenol (R05629, EC 2.7.8.13). Catalysed by phospho-N-acetylmuramoyl-pentapeptide-transferase: mraY.
* MurAc(oyl-L-Ala-D-gamma-Glu-L-Lys-D-Ala-D-Ala)-diphospho-undecaprenol <=> Undecaprenyl-diphospho-N-acetylmuramoyl-(N-acetylglucosamine)-L-alanyl-gamma-D-glutamyl-L-lysyl-D-alanyl-D-alanine. MurAc(oyl-L-Ala-D-gamma-Glu-L-Lys-D-Ala-D-Ala)-diphospho-undecaprenol + UDP-N-acetyl-alpha-D-glucosamine <=> Undecaprenyl-diphospho-N-acetylmuramoyl-(N-acetylglucosamine)-L-alanyl-gamma-D-glutamyl-L-lysyl-D-alanyl-D-alanine + UDP (R05662, EC 2.4.1.227). Catalysed by UDP-N-acetylglucosamine--N-acetylmuramyl-(pentapeptide) pyrophosphoryl-undecaprenol N-acetylglucosamine transferase: murG.
* Pantetheine <=> Pantetheine 4'-phosphate. ATP + Pantetheine <=> ADP + Pantetheine 4'-phosphate (R02971, EC 2.7.1.33). Catalysed by type III pantothenate kinase: coaX.
* 3-Mercaptolactate <=> Mercaptopyruvate. 3-Mercaptolactate + NAD+ <=> Mercaptopyruvate + NADH + H+ (R03104, EC 1.1.1.27). Catalysed by L-lactate dehydrogenase: ldh_1, ldh_2, ldh_3.
* UDP-N-acetylmuramoyl-L-alanine <=> UDP-N-acetylmuramate. ATP + UDP-N-acetylmuramate + L-Alanine <=> ADP + Orthophosphate + UDP-N-acetylmuramoyl-L-alanine (R03193, EC 6.3.2.8). Catalysed by UDP-N-acetylmuramate--alanine ligase: murC (TPHSE_02120).
* 3'-AMP <=> Adenosine. 3'-AMP + H2O <=> Adenosine + Orthophosphate (R01562, EC 3.1.3.6). Catalysed by 5'/3'-nucleotidase: surE.
* 3'-UMP <=> Uridine. 3'-UMP + H2O <=> Uridine + Orthophosphate (R01877, EC 3.1.3.6). Catalysed by 5'/3'-nucleotidase: surE.
* Carbamate <=> Carbamoyl phosphate. ATP + Carbamate <=> ADP + Carbamoyl phosphate (R01395, EC 6.3.5.5). Catalysed by carbamoyl-phosphate synthase large subunit: carB; carbamoyl-phosphate synthase small subunit: carA_2.
* D-Allose 6-phosphate <=> D-Allulose 6-phosphate (R09030, EC 5.3.1.6). Catalysed by ribose 5-phosphate isomerase B: ywlF.
* Hydrogen selenide <=> Selenophosphoric acid. ATP + Hydrogen selenide + H2O <=> AMP + Selenophosphoric acid + Orthophosphate (R03595, EC 2.7.9.3). Catalysed by selenide, water dikinase: selD (TPHSE_40990).
* Selenophosphoric acid <=> L-Selenocysteinyl-tRNA(Sec). L-Seryl-tRNA(Sec) + Selenophosphoric acid <=> L-Selenocysteinyl-tRNA(Sec) + Orthophosphate (R08219, EC 2.9.1.1). Catalysed by L-seryl-tRNA(Ser) seleniumtransferase: selA (TPHSE_41000).
* Glutaminyl-tRNA <=> L-Glutamine. ATP + L-Glutamine + tRNA(Gln) <=> AMP + Diphosphate + Glutaminyl-tRNA (R03652, EC 6.1.1.18). Catalysed by glutaminyl-tRNA synthetase: glnS (TPHSE_22980).
* Glutaminyl-tRNA <=> L-Glutamyl-tRNA(Gln). Glutaminyl-tRNA + L-Glutamate + Orthophosphate + ADP <=> L-Glutamyl-tRNA(Gln) + L-Glutamine + ATP + H2O (R03905, EC 6.3.5.7). Catalysed by aspartyl-tRNA(Asn)/glutamyl-tRNA(Gln) amidotransferase subunit A: gatA_2 (TPHSE_15860); aspartyl-tRNA(Asn)/glutamyl-tRNA(Gln) amidotransferase subunit B: gatB_2 (TPHSE_15870); aspartyl-tRNA(Asn)/glutamyl-tRNA(Gln) amidotransferase subunit C: gatC_2 (TPHSE_15850).
* L-Glutamyl-tRNA(Gln) <=> L-Glutamate. ATP + L-Glutamate + tRNA(Gln) <=> AMP + Diphosphate + L-Glutamyl-tRNA(Gln) (R03651, EC 6.1.1.24). Catalysed by nondiscriminating glutamyl-tRNA synthetase: gltX.
* 3'-CMP <=> Cytidine. 3'-CMP + H2O <=> Cytidine + Orthophosphate (R02370, EC 3.1.3.6). Catalysed by 5'/3'-nucleotidase: surE.
* 2-Methylbut-2-enoyl-CoA <=> (S)-2-Methylbutanoyl-CoA. (S)-2-Methylbutanoyl-CoA + Acceptor <=> 2-Methylbut-2-enoyl-CoA + Reduced acceptor (R03172, EC 1.3.8.1). Catalysed by butyryl-CoA dehydrogenase: bcd.
* O-1-Alk-1-enyl-2-acyl-sn-glycero-3-phosphoethanolamine <=> 1-Alkenyl-2-acylglycerol. O-1-Alk-1-enyl-2-acyl-sn-glycero-3-phosphoethanolamine + H2O <=> 1-Alkenyl-2-acylglycerol + Ethanolamine phosphate (R07381, EC 3.1.4.3). Catalysed by phospholipase C: TPHSE_36910.
* Phenylpropanoate <=> trans-Cinnamate. Phenylpropanoate + NAD+ <=> trans-Cinnamate + NADH + H+ (R02252, EC 1.3.1.31). Catalysed by 2-enoate reductase: fldZ (TPHSE_18400).
* L-Selenocystathionine <=> Selenohomocysteine. L-Selenocystathionine + H2O <=> Selenohomocysteine + Ammonia + Pyruvate (R04941, EC 4.4.1.13). Catalysed by cysteine-S-conjugate beta-lyase: patB, malY.
* Selenohomocysteine <=> L-Selenomethionine. Selenohomocysteine + 5-Methyltetrahydropteroyltri-L-glutamate <=> L-Selenomethionine + Tetrahydropteroyltri-L-glutamate (R09365, EC 2.1.1.13). Catalysed by 5-methyltetrahydrofolate--homocysteine methyltransferase: metH.
* L-Selenomethionine <=> Methaneselenol. L-Selenomethionine + H2O <=> Methaneselenol + Ammonia + 2-Oxobutanoate (R04770, EC 4.4.1.11). Catalysed by methionine-gamma-lyase: mgl_1, mgl_2.
* L-Selenomethionine <=> Selenomethionyl-tRNA(Met). ATP + L-Selenomethionine + tRNA(Met) <=> AMP + Diphosphate + Selenomethionyl-tRNA(Met) (R04773, EC 6.1.1.10). Catalysed by methionyl-tRNA synthetase: metG (TPHSE_01870).
* Guanosine 3'-phosphate <=> Guanosine. Guanosine 3'-phosphate + H2O <=> Guanosine + Orthophosphate (R02148, EC 3.1.3.6). Catalysed by 5'/3'-nucleotidase: surE.
* trans-3-Chloroallyl aldehyde <=> trans-3-Chloro-2-propene-1-ol. trans-3-Chloro-2-propene-1-ol + NAD+ <=> trans-3-Chloroallyl aldehyde + NADH + H+ (R05233, EC 1.1.1.1). Catalysed by acetaldehyde dehydrogenase / alcohol dehydrogenase: adhE_1, adhE_2.
* cis-3-Chloroallyl aldehyde <=> cis-3-Chloro-2-propene-1-ol. cis-3-Chloro-2-propene-1-ol + NAD+ <=> cis-3-Chloroallyl aldehyde + NADH + H+ (R05234, EC 1.1.1.1). Catalysed by acetaldehyde dehydrogenase / alcohol dehydrogenase: adhE_1, adhE_2.
* Chloroacetic acid <=> Glycolate. Chloroacetic acid + H2O <=> Glycolate + Hydrochloric acid (R05287, EC 3.8.1.2). Catalysed by 2-haloacid dehalogenase: yjjG (TPHSE_14990).
* Cobalt-precorrin 3 <=> Cobalt-precorrin 4. Cobalt-precorrin 3 + S-Adenosyl-L-methionine <=> Cobalt-precorrin 4 + S-Adenosyl-L-homocysteine (R05809, EC 2.1.1.131). Catalysed by precorrin-3B C17-methyltransferase / cobalt-factor III methyltransferase: cbiH.
* D-Sorbitol <=> Sorbitol 6-phosphate. Protein N(pi)-phospho-L-histidine + D-Sorbitol <=> Protein histidine + Sorbitol 6-phosphate (R05820, EC 2.7.1.198). Catalysed by glucitol/sorbitol PTS system EIIA component: srlB (TPHSE_07320); glucitol/sorbitol PTS system EIIB component: srlE (TPHSE_07310); glucitol/sorbitol PTS system EIIC component: srlA (TPHSE_07300).
* L-Allothreonine <=> Glycine. L-Allothreonine <=> Glycine + Acetaldehyde (R06171, EC 4.1.2.48). Catalysed by threonine aldolase: ltaE.
* (R)-Lipoate <=> Lipoyl-AMP. ATP + (R)-Lipoate <=> Diphosphate + Lipoyl-AMP (R07770, EC 6.3.1.20). Catalysed by lipoate---protein ligase: lplJ_1, lplJ_2.
* N-Acetyl-D-galactosamine <=> N-Acetyl-D-galactosamine 6-phosphate. N-Acetyl-D-galactosamine + Protein N(pi)-phospho-L-histidine <=> N-Acetyl-D-galactosamine 6-phosphate + Protein histidine (R08366, EC 2.7.1.-). Catalysed by N-acetylgalactosamine PTS system EIIA component: levD (TPHSE_04990); N-acetylgalactosamine PTS system EIIB component: levE (TPHSE_04960); N-acetylgalactosamine PTS system EIIC component: agaC (TPHSE_04950); N-acetylgalactosamine PTS system EIID component: manZ (TPHSE_04940).
* D-Galactosamine <=> D-Galactosamine 6-phosphate. D-Galactosamine + Protein N(pi)-phospho-L-histidine <=> D-Galactosamine 6-phosphate + Protein histidine (R08367, EC 2.7.1.-). Catalysed by N-acetylgalactosamine PTS system EIIA component: levD.
* Linamarin <=> Acetone cyanohydrin. Linamarin + H2O <=> Acetone cyanohydrin + beta-D-Glucose (R10040, EC 3.2.1.21). Catalysed by beta-glucosidase: bglB.
* (S)-2-Aminobutanoate <=> 2-Oxobutanoate. (S)-2-Aminobutanoate + 2-Oxoglutarate <=> 2-Oxobutanoate + L-Glutamate (R10991, EC 2.6.1.42). Catalysed by branched-chain amino acid aminotransferase: ilvE.
* (R)-Lipoate <=> Enzyme N6-(lipoyl)lysine. ATP + (R)-Lipoate + [Lipoyl-carrier protein]-L-lysine <=> Protein N6-(lipoyl)lysine + AMP + Diphosphate (R11143, EC 6.3.1.20). Catalysed by lipoate---protein ligase: lplJ_1, lplJ_2.
* Acyl-[acyl-carrier protein] <=> Acyl phosphate. Acyl-[acyl-carrier protein] + Orthophosphate <=> Acyl phosphate + Acyl-carrier protein (R12240, EC 2.3.1.274). Catalysed by phosphate acyltransferase: plsX (TPHSE_30000).
* (R)-Lipoate <=> Lipoylprotein. ATP + (R)-Lipoate + Glycine cleavage system H <=> Lipoylprotein + AMP + Diphosphate (R12433, EC 6.3.1.20). Catalysed by lipoate---protein ligase: lplJ_1, lplJ_2.
* Dihydrolipoate <=> Dihydrolipoyl-AMP. ATP + Dihydrolipoate <=> Dihydrolipoyl-AMP + Diphosphate (R12434). Catalysed by lipoate---protein ligase: lplJ_1, lplJ_2.
* Daidzin <=> Daidzein. Daidzin + H2O <=> Daidzein + beta-D-Glucose (R13051, EC 3.2.1.21). Catalysed by beta-glucosidase: bglB.
* Acyl-[acyl-carrier protein] + Malonyl-[acyl-carrier protein] <=> 3-Oxoacyl-[acyl-carrier protein] + CO2 + Acyl-carrier protein (R02768, EC 2.3.1.179). Catalysed by 3-oxoacyl-[acyl-carrier-protein] synthase II: fabF.

Other genes on the map:
* atpB (TPHSE_02490): F-type H+-transporting ATPase subunit a [K02108]
* atpF (TPHSE_02510): F-type H+-transporting ATPase subunit b [K02109]
* atpE (TPHSE_02500): F-type H+-transporting ATPase subunit c [K02110]
* atpA (TPHSE_02530): F-type H+/Na+-transporting ATPase subunit alpha [K02111; EC 7.1.2.2, 7.2.2.1]
* atpD (TPHSE_02550): F-type H+/Na+-transporting ATPase subunit beta [K02112; EC 7.1.2.2, 7.2.2.1]
* atpH (TPHSE_02520): F-type H+-transporting ATPase subunit delta [K02113]
* atpC (TPHSE_02560): F-type H+-transporting ATPase subunit epsilon [K02114]
* atpG (TPHSE_02540): F-type H+-transporting ATPase subunit gamma [K02115]
* nagB (TPHSE_12930): glucosamine-6-phosphate deaminase [K02564; EC 3.5.99.6]
* mtgA (TPHSE_36950): penicillin-binding protein 1A [K05366; EC 2.4.99.28, 3.4.16.4]
* spoVD_1 (TPHSE_29620): penicillin-binding protein 2 [K05515; EC 3.4.16.4]
* mrdA (TPHSE_33270): penicillin-binding protein 2 [K05515; EC 3.4.16.4]
* TPHSE_18790: serine-type D-Ala-D-Ala carboxypeptidase (penicillin-binding protein 5/6) [K07258; EC 3.4.16.4]
* dacF_2 (TPHSE_28730): serine-type D-Ala-D-Ala carboxypeptidase (penicillin-binding protein 5/6) [K07258; EC 3.4.16.4]
* dacF_3 (TPHSE_32980): serine-type D-Ala-D-Ala carboxypeptidase (penicillin-binding protein 5/6) [K07258; EC 3.4.16.4]
* spoVD_2 (TPHSE_30770): stage V sporulation protein D (sporulation-specific penicillin-binding protein) [K08384]
* aldH1 (TPHSE_25000): 4,4'-diapolycopenoate synthase / 4,4'-diaponeurosporenal dehydrogenase [K25072; EC 1.2.99.10, 1.2.99.-]

Modules complete in this genome:
* Lysine biosynthesis, DAP aminotransferase pathway, aspartate => lysine (M00527)
* Cysteine biosynthesis, serine => cysteine (M00021)
* Histidine biosynthesis, PRPP => histidine (M00026)
* Pyrimidine degradation, uracil => beta-alanine, thymine => 3-aminoisobutanoate (M00046)
* Polyamine biosynthesis, arginine => agmatine => putrescine => spermidine (M00133)
* C1-unit interconversion, prokaryotes (M00140)
* Histidine degradation, histidine => N-formiminoglutamate => glutamate (M00045)
* Glycolysis, core module involving three-carbon compounds (M00002)
* PRPP biosynthesis, ribose-5P => PRPP (M00005)
* Glycolysis (Embden-Meyerhof pathway), glucose => pyruvate (M00001)
* NAD biosynthesis, aspartate => quinolinate => NAD (M00115)
* Reductive acetyl-CoA pathway (Wood-Ljungdahl pathway) (M00377)
* Pentose phosphate pathway, non-oxidative phase, fructose-6P => ribose-5P (M00007)
* Threonine biosynthesis, aspartate => homoserine => threonine (M00018)
* Coenzyme A biosynthesis, pantothenate => CoA (M00120)
* Cobalamin biosynthesis, cobyrinate a,c-diamide => cobalamin (M00122)
* UDP-Glc biosynthesis, Glc => UDP-Glc (M00549)
* F-type ATPase, prokaryotes and chloroplasts (M00157)
* Phosphate acetyltransferase-acetate kinase pathway, acetyl-CoA => acetate (M00579)
* Fatty acid biosynthesis, elongation (M00083)
* Glycogen biosynthesis, glucose-1P => glycogen/starch (M00854)
* UDP-GlcNAc biosynthesis, prokaryotes, Fru-6P => UDP-GlcNAc (M00909)
* Thiamine salvage pathway, HMP/HET => TMP (M00899)
* Cobalamin biosynthesis, anaerobic, uroporphyrinogen III => sirohydrochlorin => cobyrinate a,c-diamide (M00924)
* UDP-MurNAc biosynthesis, Fru-6P => UDP-MurNAc (M00995)
* UDP-ManNAcA biosynthesis, UDP-GlcNAc => UDP-ManNAcA (M01014)
* Sulfur reduction, sulfur => sulfide (M00986)
